Pathway: Vancomycin resistance - Cedecea neteri M006
KEGG pathway cem01502
Organism: Cedecea neteri M006 (Prokaryotes > Bacteria > Enterobacteria > Cedecea)
Derived from the reference map by orthology, which does not show that the pathway is active here.
Class: Human Diseases > Drug resistance: antimicrobial

Genes:
* ddl (LH23_08955): D-alanine--D-alanine ligase [K01921; EC 6.3.2.4]
* LH23_09975: D-alanine--D-alanine ligase [K01921; EC 6.3.2.4]
* alr (LH23_06730): alanine racemase [K01775; EC 5.1.1.1]
* LH23_18965: alanine racemase [K01775; EC 5.1.1.1]
* murF (LH23_08925): UDP-N-acetylmuramoyl-tripeptide--D-alanyl-D-alanine ligase [K01929; EC 6.3.2.10]
* mraY (LH23_08930): phospho-N-acetylmuramoyl-pentapeptide-transferase [K01000; EC 2.7.8.13]
* murG (LH23_08945): UDP-diphospho-muramoylpentapeptide beta-N-acetylglucosaminyltransferase [K02563; EC 2.4.1.227]
